De Novo Triacylglycerol Biosynthesis TG(8:0/12:0/a-15:0) (SMP0110067, PW111110)

Organism: Bos taurus
Category: Metabolite Pathway / Metabolic
Propagated by homology from SMP0037169

Description
A triglyceride (TG, triacylglycerol, TAG, or triacylglyceride) is an ester derived from glycerol and three fatty acids. Triglycerides are the main constituents of body fat in humans and other animals, as well as vegetable fat. They are also present in the blood to enable the bidirectional transference of adipose fat and blood glucose from the liver, and are a major component of human skin oils (Wikipedia). De novo biosynthesis of triglycerides is also known as the phosphatidic acid pathway, and it is mainly associated with the liver and adipose tissue. All membrane-localized enzymes are coloured dark green in the image. First, dihydroxyacetone phosphate (or glycerone phosphate) from glycolysis is used by the cytosolic enzyme glycerol-3-phosphate dehydrogenase [NAD(+)] to synthesize sn-glycerol 3-phosphate. Second, the mitochondrial outer membrane enzyme glycerol-3-phosphate acyltransferase esterifies an acyl-group to the sn-1 position of sn-glycerol 3-phosphate to form 1-acyl-sn-glycerol 3-phosphate (lysophosphatidic acid or LPA). The next three steps are localized to the endoplasmic reticulum membrane. The enzyme 1-acyl-sn-glycerol-3-phosphate acyltransferase converts LPA into phosphatidic acid (1,2-diacyl-sn-glycerol 3-phosphate) by esterifying an acyl-group to the sn-2 position of the glycerol backbone. Next, magnesium-dependent phosphatidate phosphatase catalyzes the conversion of phosphatidic acid into diacylglycerol. Last, the enzyme diacylglycerol O-acyltransferase synthesizes triacylglycerol from diacylglycerol and a fatty acyl-CoA.

Proteins
Glycerol-3-phosphate dehydrogenase [NAD(+)], cytoplasmic (GPD1, Q5EA88); Dihydroxyacetone phosphate acyltransferase (GNPAT, A4IF87); Lipin 1 (LPIN1, E1BPE8); Diacylglycerol O-acyltransferase 1 (DGAT1, Q8MK44); 1-acyl-sn-glycerol-3-phosphate acyltransferase alpha (AGPAT1, Q95JH2)

Metabolites
Anteisopentadecanoyl-CoA; Coenzyme A; DG(8:0/12:0/0:0); Dihydroxyacetone phosphate; Glycerol 3-phosphate; Hydrogen Ion; LPA(8:0/0:0); Lauroyl-CoA; NAD; NADH; Octanoyl-CoA; PA(8:0/12:0); Phosphate; TG(8:0/12:0/a-15:0); Water

Reactions and transport
1. NADH + Dihydroxyacetone phosphate + Hydrogen Ion => NAD + Glycerol 3-phosphate; catalyst: Glycerol-3-phosphate dehydrogenase [NAD(+)], cytoplasmic (GPD1)
2. Octanoyl-CoA + Glycerol 3-phosphate => Coenzyme A + LPA(8:0/0:0); catalyst: Dihydroxyacetone phosphate acyltransferase (GNPAT)
3. Transport: LPA(8:0/0:0) [Mitochondrial Outer Membrane] => LPA(8:0/0:0) [Endoplasmic Reticulum Membrane]
4. LPA(8:0/0:0) + Lauroyl-CoA => Coenzyme A + PA(8:0/12:0); catalyst: 1-acyl-sn-glycerol-3-phosphate acyltransferase alpha (AGPAT1)
5. PA(8:0/12:0) + Water => DG(8:0/12:0/0:0) + Phosphate; catalyst: Lipin 1 (LPIN1)
6. Anteisopentadecanoyl-CoA + DG(8:0/12:0/0:0) => Coenzyme A + TG(8:0/12:0/a-15:0); catalyst: Diacylglycerol O-acyltransferase 1 (DGAT1)

Linked pathways
Glycolysis via Dihydroxyacetone phosphate

References
PMID 8944226, PMID 16305752, PMID 11860120, PMID 19393038, PMID 11827942, PMID 12077321